One subsystem of AGORA2 Stenotrophomonas maltophilia AU12 09, a genome-scale metabolic model of Stenotrophomonas maltophilia AU12 09, version 2.01: 21 reactions and 30 genes.

- ATP + 2-deoxy-D-ribose => 2-deoxy-D-ribose 5-phosphate(2-) + ADP + proton in the cytosol. Deoxyribokinase (EC 2.7.1.15), encoded by WP_005415321.1 or C405_RS18830.
- 2-Deoxy-D-ribose 1-phosphate <=> 2-deoxy-D-ribose 5-phosphate(2-) in the cytosol. 2-Deoxy-D-Ribose 1-Phosphate 1, 5-Phosphomutase Ec:5.4.2.7, encoded by C405_RS08775.
- beta-D-glucose 6-phosphate + Nicotinamide adenine dinucleotide phosphate <=> 6-phospho-D-glucono-1,5-lactone + proton + Nicotinamide adenine dinucleotide phosphate - reduced in the cytosol. beta-D-Glucose-6-phosphateNADP+ 1-oxoreductase (EC 1.1.1.49), encoded by C405_RS14320 or WP_005416129.1.
- D-Glucose 6-phosphate + Nicotinamide adenine dinucleotide phosphate <=> 6-phospho-D-glucono-1,5-lactone + proton + Nicotinamide adenine dinucleotide phosphate - reduced in the cytosol. Glucose 6-Phosphate Dehydrogenase (EC 1.1.1.363, 1.1.1.49), encoded by C405_RS14320 or WP_005416129.1.
- 6-phospho-D-glucono-1,5-lactone + Water => 6-Phospho-D-gluconate + proton in the cytosol. 6-Phosphogluconolactonase (EC 3.1.1.31), encoded by C405_RS14330 or WP_005416127.1.
- 6-Phospho-D-gluconate => 2-Dehydro-3-deoxy-D-gluconate 6-phosphate + Water in the cytosol. 6-phosphogluconate dehydratase (EC 4.2.1.12), encoded by WP_005416126.1 or C405_RS14335.
- 2-Dehydro-3-deoxy-D-gluconate 6-phosphate <=> Glyceraldehyde 3-phosphate + Pyruvate in the cytosol. 2-dehydro-3-deoxy-D-gluconate-6-phosphate (EC 4.1.2.14), encoded by (C405_RS00710 or C405_RS14340) and (C405_RS00710 or C405_RS14340).
- Glyceraldehyde 3-phosphate + Sedoheptulose 7-phosphate <=> D-Erythrose 4-phosphate + D-Fructose 6-phosphate in the cytosol. Transaldolase (EC 2.2.1.2), encoded by C405_RS18610 or WP_005416386.1.
- Sedoheptulose 1,7-bisphosphate <=> Dihydroxyacetone phosphate + D-Erythrose 4-phosphate in the cytosol. Sedoheptulose 1,7-bisphosphate D-glyceraldehyde-3-phosphate-lyase (EC 4.1.2.13), encoded by C405_RS06185.
- D-Erythrose 4-phosphate + D-xylulose 5-phosphate(2-) <=> D-Fructose 6-phosphate + Glyceraldehyde 3-phosphate in the cytosol. Transketolase (EC 2.2.1.1), encoded by WP_005418898.1 or C405_RS06115 or WP_005417532.1.
- proton + Thiamine diphosphate + D-xylulose 5-phosphate(2-) <=> alpha,beta-Dihydroxyethyl-ThDP + Glyceraldehyde 3-phosphate in the cytosol. D-xylulose-5-phosphate:thiamin diphosphate glycolaldehydetransferase, encoded by WP_005417814.1.
- alpha-D-Ribose 5-phosphate + D-xylulose 5-phosphate(2-) <=> Glyceraldehyde 3-phosphate + Sedoheptulose 7-phosphate in the cytosol. Transketolase (EC 2.2.1.1), encoded by C405_RS06115 or WP_005417532.1 or WP_005418898.1.
- ATP + Sedoheptulose 7-phosphate => ADP + proton + Sedoheptulose 1,7-bisphosphate in the cytosol. ATPSedoheptulose 7-phosphate 1-phosphotransferase (EC 2.7.1.11), encoded by WP_005419049.1 or C405_RS05745.
- 6-Phospho-D-gluconate + Nicotinamide adenine dinucleotide phosphate => Carbon dioxide + Nicotinamide adenine dinucleotide phosphate - reduced + D-ribulose 5-phosphate(2-) in the cytosol. Phosphogluconate Dehydrogenase (EC 1.1.1.351, 1.1.1.44), encoded by C405_RS05060.
- D-ribulose 5-phosphate(2-) <=> D-xylulose 5-phosphate(2-) in the cytosol. Ribulose 5-Phosphate 3-Epimerase (EC 5.1.3.1), encoded by (WP_005419843.1 or C405_RS03770) or (C405_RS19490 or WP_005415189.1).
- alpha-D-Ribose 5-phosphate <=> D-ribulose 5-phosphate(2-) in the cytosol. Ribose-5-Phosphate Isomerase (EC 5.3.1.6), encoded by C405_RS05845 or WP_005419003.1.
- 6-Phospho-D-gluconate + Nicotinamide adenine dinucleotide => Carbon dioxide + Nicotinamide adenine dinucleotide - reduced + D-ribulose 5-phosphate(2-) in the cytosol. phosphogluconate dehydrogenase, NAD-dependent, encoded by C405_RS05060.
- alpha-D-Ribose 1-phosphate <=> alpha-D-Ribose 5-phosphate in the cytosol. Phosphopentomutase (EC 5.4.2.-, 5.4.2.2, 5.4.2.7), encoded by C405_RS08775.
- ATP + alpha-D-Ribose 5-phosphate <=> AMP + proton + 5-Phospho-alpha-D-ribose 1-diphosphate in the cytosol. Phosphoribosylpyrophosphate Synthetase (EC 2.7.6.1), encoded by K7574_RS03925 [WP_005415400.1] or C405_RS18420.
- ATP + D-ribose => ADP + proton + alpha-D-Ribose 5-phosphate in the cytosol. Ribokinase (EC 2.7.1.15), encoded by WP_005415321.1 or C405_RS18830.
- ATP + D-xylulose => ADP + proton + D-xylulose 5-phosphate(2-) in the cytosol. Xylulokinase (EC 2.7.1.17), encoded by C405_RS11940.

Subsystem: Pentose phosphate pathway